Mada106 (Talon-Jost/SynCom): ethylene glycol degradation
Organism: an organism or community that the file does not name
6 reactions and 6 genes.

1. 1,2-Ethanediol:NAD+ oxidoreductase (rxn01305_c0), EC 1.1.1.77
   NAD + 1,2-Ethanediol <=> H+ + NADH + Glycolaldehyde  (cytosol)
   Genes: gnl_DSMZ_unitig_0_quiver_consensus_2879521_2878382

2. glycolaldehyde:NAD+ oxidoreductase (rxn00979_c0), EC 1.2.1.21
   H2O + NAD + Glycolaldehyde <=> 2 H+ + NADH + Glycolate  (cytosol)
   Genes: gnl_DSMZ_unitig_0_quiver_consensus_1021417_1022817 or gnl_DSMZ_unitig_0_quiver_consensus_1032980_1034398 or gnl_DSMZ_unitig_0_quiver_consensus_1567970_1566522 or gnl_DSMZ_unitig_0_quiver_consensus_2879809_2881311 or gnl_DSMZ_unitig_0_quiver_consensus_3071914_3070475

3. Propane-1,2-diol:NAD+ oxidoreductase (rxn01615_c0), EC 1.1.1.77
   NAD + 1,2-Propanediol <=> H+ + NADH + L-Lactaldehyde  (cytosol)
   Genes: gnl_DSMZ_unitig_0_quiver_consensus_2879521_2878382

4. (S)-lactaldehyde:NAD+ oxidoreductase (rxn01053_c0), EC 1.2.1.21
   H2O + NAD + L-Lactaldehyde => 2 H+ + NADH + L-Lactate  (cytosol)
   Genes: gnl_DSMZ_unitig_0_quiver_consensus_1021417_1022817 or gnl_DSMZ_unitig_0_quiver_consensus_1032980_1034398 or gnl_DSMZ_unitig_0_quiver_consensus_1567970_1566522 or gnl_DSMZ_unitig_0_quiver_consensus_2879809_2881311 or gnl_DSMZ_unitig_0_quiver_consensus_3071914_3070475

5. (S)-Propane-1,2-diol:NAD+ oxidoreductase (rxn15317_c0), EC 1.1.1.77
   NAD + (2S)-propane-1,2-diol <=> H+ + NADH + L-Lactaldehyde  (cytosol)
   Genes: gnl_DSMZ_unitig_0_quiver_consensus_2879521_2878382

6. (R)-Propane-1,2-diol:NAD+ oxidoreductase (rxn02209_c0), EC 1.1.1.77
   NAD + (R)-1,2-Propanediol <=> H+ + NADH + D-Lactaldehyde  (cytosol)
   Genes: gnl_DSMZ_unitig_0_quiver_consensus_2879521_2878382